# Metabolic pathways - Poecilia reticulata (guppy) (part 12 of 13)
KEGG pathway pret01100
Organism: Poecilia reticulata (guppy) (Eukaryotes > Animals > Fishes > other Teleostei)
Genes are placed on KEGG's reference pathway by orthology. The organism may not use every step.

Further reactions:
3-Oxoacyl-[acyl-carrier protein] <=> (3R)-3-Hydroxyacyl-[acyl-carrier protein]. (3R)-3-Hydroxyacyl-[acyl-carrier protein] + NADP+ <=> 3-Oxoacyl-[acyl-carrier protein] + NADPH + H+ (R02767, EC 1.1.1.-). Catalysed by carbonyl reductase 4 / 3-oxoacyl-[acyl-carrier protein] reductase beta subunit: cbr4.
P1,P4-Bis(5'-xanthosyl) tetraphosphate <=> XTP. P1,P4-Bis(5'-xanthosyl) tetraphosphate + H2O <=> XTP + Xanthosine 5'-phosphate (R02805, EC 3.6.1.17). Catalysed by bis(5'-nucleosidyl)-tetraphosphatase: nudt2.
XTP <=> Xanthosine 5'-phosphate. XTP + H2O <=> Xanthosine 5'-phosphate + Diphosphate (R02720, EC 3.6.1.66). Catalysed by XTP/dITP diphosphohydrolase: itpa.
21-Deoxycortisol <=> Cortisol. 21-Deoxycortisol + [Reduced NADPH---hemoprotein reductase] + Oxygen <=> Cortisol + [Oxidized NADPH---hemoprotein reductase] + H2O (R02838, EC 1.14.14.16). Catalysed by steroid 21-monooxygenase: cyp21a2.
5-Hydroxyindoleacetaldehyde <=> Serotonin. Serotonin + H2O + Oxygen <=> 5-Hydroxyindoleacetaldehyde + Ammonia + Hydrogen peroxide (R02908, EC 1.4.3.4). Catalysed by monoamine oxidase: 103474005, maoa.
Pantetheine <=> Pantetheine 4'-phosphate. ATP + Pantetheine <=> ADP + Pantetheine 4'-phosphate (R02971, EC 2.7.1.33). Catalysed by type II pantothenate kinase: pank2, pank1a.
Leukotriene B4 <=> Leukotriene A4. Leukotriene A4 + H2O <=> Leukotriene B4 (R03057, EC 3.3.2.6). Catalysed by leukotriene-A4 hydrolase: lta4h (103459791).
Leukotriene A4 <=> 5(S)-HPETE. 5(S)-HPETE <=> Leukotriene A4 + H2O (R03058, EC 1.13.11.34). Catalysed by arachidonate 5-lipoxygenase: alox5a (103476884).
5(S)-HPETE <=> Arachidonate. Arachidonate + Oxygen <=> 5(S)-HPETE (R01595, EC 1.13.11.34). Catalysed by arachidonate 5-lipoxygenase: alox5a.
5(S)-HPETE <=> 5(S)-HETE. 2 Glutathione + 5(S)-HPETE <=> Glutathione disulfide + 5(S)-HETE + H2O (R07034, EC 1.11.1.12). Catalysed by phospholipid-hydroperoxide glutathione peroxidase: gpx4a, 103479268.
Leukotriene C4 <=> Leukotriene A4. Leukotriene A4 + Glutathione <=> Leukotriene C4 (R03059, EC 4.4.1.20). Catalysed by leukotriene-C4 synthase: ltc4s (103471803).
3-Mercaptolactate <=> Mercaptopyruvate. 3-Mercaptolactate + NAD+ <=> Mercaptopyruvate + NADH + H+ (R03104, EC 1.1.1.27). Catalysed by L-lactate dehydrogenase: ldhba, ldhbb, ldha.
N-Formyl-L-aspartate <=> L-Aspartate. N-Formyl-L-aspartate + H2O <=> Formate + L-Aspartate (R00526, EC 3.5.1.15). Catalysed by aspartoacylase: aspa.
4-Trimethylammoniobutanal <=> 4-Trimethylammoniobutanoate. 4-Trimethylammoniobutanal + NAD+ + H2O <=> 4-Trimethylammoniobutanoate + NADH + H+ (R03283, EC 1.2.1.3, 1.2.1.47). Catalysed by aldehyde dehydrogenase (NAD+): aldh16a1, 103474340, aldh3a2b, aldh2; aldehyde dehydrogenase family 9 member A1: aldh9a1a.1, aldh9a1b; aldehyde dehydrogenase family 7 member A1: aldh7a1.
4-Trimethylammoniobutanoate <=> Carnitine. 4-Trimethylammoniobutanoate + 2-Oxoglutarate + Oxygen <=> Carnitine + Succinate + CO2 (R02397, EC 1.14.11.1). Catalysed by gamma-butyrobetaine dioxygenase: bbox1 (103462718).
Pseudouridine <=> Pseudouridine 5'-phosphate. ATP + Pseudouridine <=> ADP + Pseudouridine 5'-phosphate (R03315, EC 2.7.1.83). Catalysed by pseudouridylate synthase / pseudouridine kinase: 103465818.
D-myo-Inositol 1,3-bisphosphate <=> Inositol 1-phosphate. D-myo-Inositol 1,3-bisphosphate + H2O <=> Inositol 1-phosphate + Orthophosphate (R03330, EC 3.1.3.64). Catalysed by myotubularin: mtm1.
Protein lysine <=> Procollagen 5-hydroxy-L-lysine. Protein lysine + 2-Oxoglutarate + Oxygen <=> Procollagen 5-hydroxy-L-lysine + Succinate + CO2 (R03376, EC 1.14.11.4). Catalysed by procollagen-lysine,2-oxoglutarate 5-dioxygenase 1: plod1a (103466985); procollagen-lysine,2-oxoglutarate 5-dioxygenase 2: plod2 (103456927); lysyl hydroxylase/galactosyltransferase/glucosyltransferase: plod3 (103460325).
Procollagen 5-hydroxy-L-lysine <=> 5-(D-Galactosyloxy)-L-lysine-procollagen. UDP-alpha-D-galactose + Procollagen 5-hydroxy-L-lysine <=> UDP + 5-(D-Galactosyloxy)-L-lysine-procollagen (R03380, EC 2.4.1.50). Catalysed by collagen beta-1,O-galactosyltransferase: 103463461, colgalt2b (103463619), colgalt1a (103468763), cercam (103473628); lysyl hydroxylase/galactosyltransferase/glucosyltransferase: plod3.
L-Hydroxylysine <=> 5-Phosphooxy-L-lysine. GTP + L-Hydroxylysine <=> GDP + 5-Phosphooxy-L-lysine (R03378, EC 2.7.1.81). Catalysed by hydroxylysine kinase: hykk.2 (103463464).
5-Phosphooxy-L-lysine <=> L-2-Aminoadipate 6-semialdehyde. 5-Phosphooxy-L-lysine + H2O <=> L-2-Aminoadipate 6-semialdehyde + Ammonia + Orthophosphate (R10270, EC 4.2.3.134). Catalysed by 5-phosphonooxy-L-lysine phospho-lyase: phykpl (103471244).
1-(1-Alkenyl)-sn-glycero-3-phosphoethanolamine <=> sn-Glycero-3-phosphoethanolamine. 1-(1-Alkenyl)-sn-glycero-3-phosphoethanolamine + H2O <=> Aldehyde + sn-Glycero-3-phosphoethanolamine (R03415, EC 3.3.2.2). Catalysed by alkenylglycerophosphocholine hydrolase: tmem86a (103466151), tmem86b (103469090).
N6,N6,N6-Trimethyl-L-lysine <=> (3S)-3-Hydroxy-N6,N6,N6-trimethyl-L-lysine. N6,N6,N6-Trimethyl-L-lysine + 2-Oxoglutarate + Oxygen <=> (3S)-3-Hydroxy-N6,N6,N6-trimethyl-L-lysine + Succinate + CO2 (R03451, EC 1.14.11.8). Catalysed by trimethyllysine dioxygenase: tmlhe (103461226), 103461227.
1D-myo-Inositol 3,4,5,6-tetrakisphosphate <=> 1D-myo-Inositol 1,3,4,5,6-pentakisphosphate. ATP + 1D-myo-Inositol 3,4,5,6-tetrakisphosphate <=> ADP + 1D-myo-Inositol 1,3,4,5,6-pentakisphosphate (R03479, EC 2.7.1.134). Catalysed by inositol-1,3,4-trisphosphate 5/6-kinase / inositol-tetrakisphosphate 1-kinase: itpk1b.
Phylloquinone <=> Vitamin K1 epoxide. Phylloquinone + Oxidized dithiothreitol + H2O <=> Vitamin K1 epoxide + Dithiothreitol (R03511, EC 1.17.4.4). Catalysed by vitamin-K-epoxide reductase (warfarin-sensitive): vkorc1l1 (103476055), vkorc1 (103481412).
Vitamin K1 epoxide <=> Phylloquinol. Gla protein + Vitamin K1 epoxide + H2O <=> Gla protein precursor + Phylloquinol + CO2 + Oxygen (R05144, EC 4.1.1.90). Catalysed by vitamin K-dependent gamma-carboxylase: ggcx (103473687).
2-Hydroxyglutarate <=> 2-Oxoglutarate. 2-Hydroxyglutarate + FAD <=> 2-Oxoglutarate + FADH2 (R03534, EC 1.1.99.2). Catalysed by 2-hydroxyglutarate dehydrogenase: l2hgdh (103458314).
Carbamate <=> Carbamoyl phosphate. ATP + Carbamate <=> ADP + Carbamoyl phosphate (R01395, EC 6.3.5.5). Catalysed by carbamoyl-phosphate synthase / aspartate carbamoyltransferase / dihydroorotase: cad.
L-Selenocysteine <=> L-Alanine + Hydrogen selenide. L-Selenocysteine + Reduced acceptor <=> Hydrogen selenide + L-Alanine + Acceptor (R03599, EC 4.4.1.16). Catalysed by selenocysteine lyase: scly (103463955).
Hydrogen selenide <=> Selenophosphoric acid. ATP + Hydrogen selenide + H2O <=> AMP + Selenophosphoric acid + Orthophosphate (R03595, EC 2.7.9.3). Catalysed by selenide, water dikinase: sephs1 (103466040), sephs3 (103466942).
Selenophosphoric acid <=> L-Selenocysteinyl-tRNA(Sec). O-Phosphoseryl-tRNA(Sec) + Selenophosphoric acid + H2O <=> L-Selenocysteinyl-tRNA(Sec) + 2 Orthophosphate (R08224, EC 2.9.1.2). Catalysed by O-phospho-L-seryl-tRNASec:L-selenocysteinyl-tRNA synthase: sepsecs (103480697).
Linoleate <=> Phosphatidylcholine. Phosphatidylcholine + H2O <=> 1-Acyl-sn-glycero-3-phosphocholine + Linoleate (R07064, EC 3.1.1.4). Catalysed by secretory phospholipase A2: 103463466, pla2g10, 103469697, 103469701, 103470556, pla2g12a, pla2g3, 103473985, proca1, pla2g12b; phospholipase B1, membrane-associated: 103457367, 103457942, plb1; cytosolic phospholipase A2: pla2g4c, pla2g4ab; calcium-independent phospholipase A2: pla2g6; HRAS-like suppressor 3: 103458162, 103470633, 103470787, 103471427.
Glutaminyl-tRNA <=> L-Glutamine. ATP + L-Glutamine + tRNA(Gln) <=> AMP + Diphosphate + Glutaminyl-tRNA (R03652, EC 6.1.1.18). Catalysed by glutaminyl-tRNA synthetase: qars1 (103467533).
L-Dopachrome <=> 5,6-Dihydroxyindole-2-carboxylate (R03673, EC 5.3.3.12). Catalysed by dopachrome tautomerase: dct (103459953).
5,6-Dihydroxyindole-2-carboxylate <=> 5,6-Indolequinone-2-carboxylic acid. 2 5,6-Dihydroxyindole-2-carboxylate + Oxygen <=> 2 5,6-Indolequinone-2-carboxylic acid + 2 H2O (R08965, EC 1.14.18.-). Catalysed by tyrosinase-related protein 1: tyrp1b (103469120), tyrp1 (103480674).
5,6-Dihydroxyindole <=> Indole-5,6-quinone. 2 5,6-Dihydroxyindole + Oxygen <=> 2 Indole-5,6-quinone + 2 H2O (R04884, EC 1.14.18.1). Catalysed by tyrosinase: tyr, 103475522.
2-Dehydro-3-deoxy-L-fuconate <=> L-Fuconate. L-Fuconate <=> 2-Dehydro-3-deoxy-L-fuconate + H2O (R03688, EC 4.2.1.68). Catalysed by L-fuconate dehydratase: enosf1 (103456869).
Aminoacetone <=> Methylglyoxal. Aminoacetone + H2O + Oxygen <=> Methylglyoxal + Ammonia + Hydrogen peroxide (R02529, EC 1.4.3.21, 1.4.3.4). Catalysed by monoamine oxidase: 103474005, maoa; primary-amine oxidase: aoc2.
Linoleoyl-CoA <=> gamma-Linolenoyl-CoA. Linoleoyl-CoA + 2 Ferrocytochrome b5 + Oxygen + 2 H+ <=> gamma-Linolenoyl-CoA + 2 Ferricytochrome b5 + 2 H2O (R03814, EC 1.14.19.3). Catalysed by acyl-CoA 6-desaturase (Delta-6 desaturase): 103466509, 103466510, 103466511.
Phylloquinone <=> Phylloquinol. Phylloquinone + NADH + H+ <=> Phylloquinol + NAD+ (R03816, EC 1.6.5.2). Catalysed by NAD(P)H dehydrogenase (quinone): 103459381, 103459390, 103459403, nqo1.
Tryparedoxin <=> Tryparedoxin disulfide. 2'-Deoxyribonucleoside diphosphate + Tryparedoxin disulfide + H2O <=> Ribonucleoside diphosphate + Tryparedoxin (R08363, EC 1.17.4.1). Catalysed by ribonucleoside-diphosphate reductase subunit M1: rrm1, 103475859; ribonucleoside-diphosphate reductase subunit M2: rrm2, rrm2b.
Protein lysine <=> Protein N6-methyl-L-lysine. Protein lysine + S-Adenosyl-L-methionine <=> Protein N6-methyl-L-lysine + S-Adenosyl-L-homocysteine (R03875, EC 2.1.1.354, 2.1.1.355, 2.1.1.356, 2.1.1.357, 2.1.1.359, 2.1.1.360, 2.1.1.361, 2.1.1.364, 2.1.1.367, 2.1.1.370, 2.1.1.371, 2.1.1.60). Catalysed by [histone H3]-lysine9 N-methyltransferase (ecotropic virus integration site 1 protein): mecom (103474425); [histone H3]-lysine4 N-trimethyltransferase ASH1L: ash1l (103472762), ash1l (103478185); [histone H3]-lysine4 N-trimethyltransferase MLL1: kmt2a (103474566); [histone H3]-lysine4 N-trimethyltransferase MLL2: kmt2d (103467355); [histone H3]-lysine4 N-trimethyltransferase MLL3: kmt2ca (103460165), kmt2cb (103479582); [histone H3]-lysine4 N-trimethyltransferase MLL5: kmt2e (103459296); [histone H3]-lysine9 N-trimethyltransferase SUV39H: suv39h1b (103466971); [histone H3]-lysine9 N-trimethyltransferase EHMT: ehmt2 (103472894), ehmt1b (103473948); [histone H3]-lysine4 N-trimethyltransferase SETD1: setd1a (103468931), setd1ba (103473729); [histone H3]-lysine36 N-trimethyltransferase: setd2 (103478611); [histone H3]-lysine4 N-dimethyltransferase / [histone H3]-lysine27 N-dimethyltransferase: nsd3 (103470645); [histone H3]-lysine4/36 N-trimethyltransferase SMYD: smyd2 (103457564), smyd3 (103462777), smyd2a (103462839), smyd1b (103470120), smyd1a (103474100); [histone H3]-lysine79 N-trimethyltransferase: dot1l (103463635); [histone H4]-lysine20 N-methyltransferase SETD8: 103461350, kmt5ab (103470267), kmt5aa (103473254); [histone H3]-lysine27 N-trimethyltransferase EZH2: ezh2 (103457011); [histone H3]-lysine4 N-methyltransferase: setd7 (103470998); [histone H3]-lysine9 N-trimethyltransferase PRDM2: prdm2b (103464486), prdm2a (103467994); [histone H3]-lysine36 N-dimethyltransferase SETMAR: setmar (103461057); [histone H3]-lysine4 N-trimethyltransferase MLL4: kmt2ba (103472504), kmt2bb (103478519); [histone H3]-lysine36 N-dimethyltransferase NSD1: nsd1b (103460020), nsd1a (103471190); [histone H3]-lysine27 N-trimethyltransferase EZH1: ezh1 (103468644), 103469387; [histone H3]-lysine9 N-trimethyltransferase SETDB2: setdb2 (103457816); calmodulin-lysine N-methyltransferase: camkmt (103476409); [histone H4]-lysine20 N-methyltransferase PRDM6: prdm6 (103470825); [histone H3]-lysine4 N-trimethyltransferase PRDM7/9: 103481653; [histone H3]-lysine9 N-methyltransferase: prdm16 (103467987).
Protein N6-methyl-L-lysine <=> Protein N6,N6-dimethyl-L-lysine. S-Adenosyl-L-methionine + Protein N6-methyl-L-lysine <=> S-Adenosyl-L-homocysteine + Protein N6,N6-dimethyl-L-lysine (R04866, EC 2.1.1.354, 2.1.1.355, 2.1.1.356, 2.1.1.357, 2.1.1.359, 2.1.1.360, 2.1.1.362, 2.1.1.370, 2.1.1.371, 2.1.1.60). Catalysed by [histone H3]-lysine4 N-trimethyltransferase ASH1L: ash1l; [histone H3]-lysine4 N-trimethyltransferase MLL1: kmt2a; [histone H3]-lysine4 N-trimethyltransferase MLL2: kmt2d; [histone H3]-lysine4 N-trimethyltransferase MLL3: kmt2ca, kmt2cb; [histone H3]-lysine4 N-trimethyltransferase MLL5: kmt2e; [histone H3]-lysine9 N-trimethyltransferase SUV39H: suv39h1b; [histone H3]-lysine9 N-trimethyltransferase EHMT: ehmt2, ehmt1b; [histone H3]-lysine4 N-trimethyltransferase SETD1: setd1a, setd1ba; [histone H3]-lysine36 N-trimethyltransferase: setd2; [histone H3]-lysine4 N-dimethyltransferase / [histone H3]-lysine27 N-dimethyltransferase: nsd3; [histone H3]-lysine4/36 N-trimethyltransferase SMYD: smyd2, smyd3, smyd2a, smyd1b, smyd1a; [histone H3]-lysine79 N-trimethyltransferase: dot1l; [histone H4]-N-methyl-L-lysine20 N-methyltransferase: kmt5b (103460097), kmt5c (103468964); [histone H3]-lysine27 N-trimethyltransferase EZH2: ezh2; [histone H3]-lysine9 N-trimethyltransferase PRDM2: prdm2b, prdm2a; [histone H3]-lysine36 N-dimethyltransferase SETMAR: setmar; [histone H3]-lysine4 N-trimethyltransferase MLL4: kmt2ba, kmt2bb; [histone H3]-lysine36 N-dimethyltransferase NSD1: nsd1b, nsd1a; [histone H3]-lysine27 N-trimethyltransferase EZH1: ezh1, 103469387; [histone H3]-lysine9 N-trimethyltransferase SETDB2: setdb2; calmodulin-lysine N-methyltransferase: camkmt; [histone H3]-lysine4 N-trimethyltransferase PRDM7/9: 103481653.
Protein N6,N6-dimethyl-L-lysine <=> Protein N6,N6,N6-trimethyl-L-lysine. S-Adenosyl-L-methionine + Protein N6,N6-dimethyl-L-lysine <=> S-Adenosyl-L-homocysteine + Protein N6,N6,N6-trimethyl-L-lysine (R04867, EC 2.1.1.354, 2.1.1.355, 2.1.1.356, 2.1.1.359, 2.1.1.360, 2.1.1.366, 2.1.1.60). Catalysed by [histone H3]-lysine4 N-trimethyltransferase ASH1L: ash1l; [histone H3]-lysine4 N-trimethyltransferase MLL1: kmt2a; [histone H3]-lysine4 N-trimethyltransferase MLL2: kmt2d; [histone H3]-lysine4 N-trimethyltransferase MLL3: kmt2ca, kmt2cb; [histone H3]-lysine4 N-trimethyltransferase MLL5: kmt2e; [histone H3]-lysine9 N-trimethyltransferase SUV39H: suv39h1b; [histone H3]-lysine9 N-trimethyltransferase EHMT: ehmt2, ehmt1b; [histone H3]-N6,N6-dimethyl-lysine9 N-methyltransferase: setdb1b (103478723); [histone H3]-lysine4 N-trimethyltransferase SETD1: setd1a, setd1ba; [histone H3]-lysine36 N-trimethyltransferase: setd2; [histone H3]-lysine4 N-dimethyltransferase / [histone H3]-lysine27 N-dimethyltransferase: nsd3; [histone H3]-lysine4/36 N-trimethyltransferase SMYD: smyd2, smyd3, smyd2a, smyd1b, smyd1a; [histone H3]-lysine79 N-trimethyltransferase: dot1l; [histone H3]-lysine27 N-trimethyltransferase EZH2: ezh2; [histone H3]-lysine9 N-trimethyltransferase PRDM2: prdm2b, prdm2a; [histone H3]-lysine4 N-trimethyltransferase MLL4: kmt2ba, kmt2bb; [histone H3]-lysine36 N-dimethyltransferase NSD1: nsd1b, nsd1a; [histone H3]-lysine27 N-trimethyltransferase EZH1: ezh1, 103469387; [histone H3]-lysine9 N-trimethyltransferase SETDB2: setdb2; calmodulin-lysine N-methyltransferase: camkmt; [histone H3]-lysine4 N-trimethyltransferase PRDM7/9: 103481653.
Glutaminyl-tRNA <=> L-Glutamyl-tRNA(Gln). Glutaminyl-tRNA + L-Glutamate + Orthophosphate + ADP <=> L-Glutamyl-tRNA(Gln) + L-Glutamine + ATP + H2O (R03905, EC 6.3.5.7). Catalysed by aspartyl-tRNA(Asn)/glutamyl-tRNA(Gln) amidotransferase subunit A: qrsl1 (103458661); aspartyl-tRNA(Asn)/glutamyl-tRNA(Gln) amidotransferase subunit B: gatb (103457745); aspartyl-tRNA(Asn)/glutamyl-tRNA(Gln) amidotransferase subunit C: gatc (103470326).
Chondroitin <=> Dermatan (R04104, EC 5.1.3.19). Catalysed by chondroitin-glucuronate 5-epimerase: dselb (103456807), dse (103458044).
3-Hydroxyisovaleryl-CoA <=> 3-Methylcrotonyl-CoA. 3-Hydroxyisovaleryl-CoA <=> 3-Methylcrotonyl-CoA + H2O (R04137, EC 4.2.1.17). Catalysed by enoyl-CoA hydratase: echs1; enoyl-CoA hydratase / 3-hydroxyacyl-CoA dehydrogenase / 3,2-trans-enoyl-CoA isomerase: ehhadh; enoyl-CoA hydratase / long-chain 3-hydroxyacyl-CoA dehydrogenase: hadhab.
2-Acyl-1-alkyl-sn-glycero-3-phosphate <=> 1-Alkyl-2-acylglycerol. 2-Acyl-1-alkyl-sn-glycero-3-phosphate + H2O <=> 1-Alkyl-2-acylglycerol + Orthophosphate (R04162, EC 3.1.3.4). Catalysed by phospholipid phosphatase: plpp2a, 103462875, plpp2b, plpp3, ppap2d, 103470110, plpp1a, 103478976.
Globoside <=> alpha-D-Galactosyl-(1->4)-beta-D-galactosyl-(1->4)-beta-D-glucosyl-(1<->1)-ceramide. alpha-D-Galactosyl-(1->4)-beta-D-galactosyl-(1->4)-beta-D-glucosyl-(1<->1)-ceramide + N-Acetyl-D-galactosamine <=> Globoside + H2O (R04184, EC 3.2.1.52). Catalysed by hexosaminidase: hexa, hexb.
alpha-D-Galactosyl-(1->4)-beta-D-galactosyl-(1->4)-beta-D-glucosyl-(1<->1)-ceramide <=> Lactosylceramide. alpha-D-Galactosyl-(1->4)-beta-D-galactosyl-(1->4)-beta-D-glucosyl-(1<->1)-ceramide + H2O <=> D-Galactose + Lactosylceramide (R03618, EC 3.2.1.22). Catalysed by alpha-galactosidase: gla.
(2S,3S)-3-Hydroxy-2-methylbutanoyl-CoA <=> 2-Methylacetoacetyl-CoA. (2S,3S)-3-Hydroxy-2-methylbutanoyl-CoA + NAD+ <=> 2-Methylacetoacetyl-CoA + NADH + H+ (R04203, EC 1.1.1.178, 1.1.1.35). Catalysed by 3-hydroxyacyl-CoA dehydrogenase: hadh; enoyl-CoA hydratase / 3-hydroxyacyl-CoA dehydrogenase / 3,2-trans-enoyl-CoA isomerase: ehhadh; 3-hydroxyacyl-CoA dehydrogenase / 3-hydroxy-2-methylbutyryl-CoA dehydrogenase: hsd17b10 (103467892).
(2S,3S)-3-Hydroxy-2-methylbutanoyl-CoA <=> 2-Methylbut-2-enoyl-CoA. (2S,3S)-3-Hydroxy-2-methylbutanoyl-CoA <=> 2-Methylbut-2-enoyl-CoA + H2O (R04204, EC 4.2.1.17). Catalysed by enoyl-CoA hydratase: echs1; enoyl-CoA hydratase / 3-hydroxyacyl-CoA dehydrogenase / 3,2-trans-enoyl-CoA isomerase: ehhadh; enoyl-CoA hydratase / long-chain 3-hydroxyacyl-CoA dehydrogenase: hadhab.
2-Methylbut-2-enoyl-CoA <=> (S)-2-Methylbutanoyl-CoA. (S)-2-Methylbutanoyl-CoA + Acceptor <=> 2-Methylbut-2-enoyl-CoA + Reduced acceptor (R03172, EC 1.3.8.1, 1.3.8.5, 1.3.8.7). Catalysed by butyryl-CoA dehydrogenase: acads; acyl-CoA dehydrogenase: acadm; short-chain 2-methylacyl-CoA dehydrogenase: acadsb.
2-Aminoethylphosphonate <=> CMP-2-aminoethylphosphonate. CTP + 2-Aminoethylphosphonate <=> Diphosphate + CMP-2-aminoethylphosphonate (R04247, EC 2.7.7.14). Catalysed by ethanolamine-phosphate cytidylyltransferase: pcyt2, 103468856.
CMP-2-aminoethylphosphonate <=> Diacylglyceryl-2-aminoethylphosphonate. CMP-2-aminoethylphosphonate + 1,2-Diacyl-sn-glycerol <=> CMP + Diacylglyceryl-2-aminoethylphosphonate (R04920, EC 2.7.8.1). Catalysed by ethanolaminephosphotransferase: selenoi; choline/ethanolamine phosphotransferase: cept1b.
trans-3-Hydroxy-L-proline <=> 1-Pyrroline-2-carboxylate. trans-3-Hydroxy-L-proline <=> 1-Pyrroline-2-carboxylate + H2O (R04374, EC 4.2.1.77). Catalysed by trans-L-3-hydroxyproline dehydratase: l3hypdh (103457582).
1-(1-Alkenyl)-sn-glycero-3-phosphoethanolamine <=> O-1-Alk-1-enyl-2-acyl-sn-glycero-3-phosphoethanolamine. Acyl-CoA + 1-(1-Alkenyl)-sn-glycero-3-phosphoethanolamine <=> CoA + O-1-Alk-1-enyl-2-acyl-sn-glycero-3-phosphoethanolamine (R04413, EC 2.3.1.121). Catalysed by lysophospholipid acyltransferase: lpcat4.
O-1-Alk-1-enyl-2-acyl-sn-glycero-3-phosphoethanolamine <=> 1-Alkyl-2-acylglycerophosphoethanolamine. 1-Alkyl-2-acylglycerophosphoethanolamine + 2 Ferrocytochrome b5 + Oxygen + 2 H+ <=> O-1-Alk-1-enyl-2-acyl-sn-glycero-3-phosphoethanolamine + 2 Ferricytochrome b5 + 2 H2O (R04571, EC 1.14.19.77). Catalysed by plasmanylethanolamine desaturase: peds1a (103466733), peds1b (103467757).
O-1-Alk-1-enyl-2-acyl-sn-glycero-3-phosphoethanolamine <=> 1-Alkenyl-2-acylglycerol. O-1-Alk-1-enyl-2-acyl-sn-glycero-3-phosphoethanolamine + CMP <=> 1-Alkenyl-2-acylglycerol + CDP-ethanolamine (R07384, EC 2.7.8.1). Catalysed by ethanolaminephosphotransferase: selenoi; choline/ethanolamine phosphotransferase: cept1b.
O-1-Alk-1-enyl-2-acyl-sn-glycero-3-phosphoethanolamine <=> 2-Acyl-1-(1-alkenyl)-sn-glycero-3-phosphate. O-1-Alk-1-enyl-2-acyl-sn-glycero-3-phosphoethanolamine + H2O <=> 2-Acyl-1-(1-alkenyl)-sn-glycero-3-phosphate + Ethanolamine (R07385, EC 3.1.4.4). Catalysed by phospholipase D1/2: pld1b, pld1a, pld2; phospholipase D3/4: pld4, pld7, pld3.
Phosphatidylinositol-3,4,5-trisphosphate <=> 1-Phosphatidyl-D-myo-inositol 4,5-bisphosphate. Phosphatidylinositol-3,4,5-trisphosphate + H2O <=> 1-Phosphatidyl-D-myo-inositol 4,5-bisphosphate + Orthophosphate (R04513, EC 3.1.3.67). Catalysed by phosphatidylinositol-3,4,5-trisphosphate 3-phosphatase and dual-specificity protein phosphatase PTEN: ptena, ptenb.
Phosphatidylinositol-3,4,5-trisphosphate <=> 1-Phosphatidyl-D-myo-inositol 4,5-bisphosphate. ATP + 1-Phosphatidyl-D-myo-inositol 4,5-bisphosphate <=> ADP + Phosphatidylinositol-3,4,5-trisphosphate (R04545, EC 2.7.1.153). Catalysed by phosphatidylinositol-4,5-bisphosphate 3-kinase catalytic subunit alpha/beta/delta: pik3ca (103463230), pik3cd (103467210), pik3cb (103474947), 103475907, 103479066; phosphatidylinositol-4,5-bisphosphate 3-kinase catalytic subunit gamma: pik3cg (103459664), 103466897.
D-Galactosyl-N-acetyl-D-galactosaminyl-(N-acetylneuraminyl)-D-galactosyl-D-glucosylceramide <=> N-Acetyl-D-galactosaminyl-(N-acetylneuraminyl)-D-galactosyl-D-glucosylceramide. D-Galactosyl-N-acetyl-D-galactosaminyl-(N-acetylneuraminyl)-D-galactosyl-D-glucosylceramide + H2O <=> N-Acetyl-D-galactosaminyl-(N-acetylneuraminyl)-D-galactosyl-D-glucosylceramide + D-Galactose (R04633, EC 3.2.1.23). Catalysed by beta-galactosidase: glb1.
N-Acetyl-D-galactosaminyl-(N-acetylneuraminyl)-D-galactosyl-D-glucosylceramide <=> GM3. N-Acetyl-D-galactosaminyl-(N-acetylneuraminyl)-D-galactosyl-D-glucosylceramide + H2O <=> GM3 + N-Acetyl-D-galactosamine (R04586, EC 3.2.1.52). Catalysed by hexosaminidase: hexa, hexb.
GM3 <=> Lactosylceramide. Lactosylceramide + N-Acetylneuraminate <=> GM3 + H2O (R03491, EC 3.2.1.18). Catalysed by sialidase-1: neu1; sialidase-2/3/4: 103468348, 103473216, 103473223, 103473224, 103473225, neu4, neu3.
17alpha,21-Dihydroxy-5beta-pregnane-3,11,20-trione <=> Cortisone. 17alpha,21-Dihydroxy-5beta-pregnane-3,11,20-trione + NADP+ <=> Cortisone + NADPH + H+ (R02893, EC 1.3.1.3). Catalysed by 3-oxo-5-beta-steroid 4-dehydrogenase: 103459507, 103465917.
Dihydrocortisol <=> Cortisol. Dihydrocortisol + NADP+ <=> Cortisol + NADPH + H+ (R02841, EC 1.3.1.3). Catalysed by 3-oxo-5-beta-steroid 4-dehydrogenase: 103459507, 103465917.
21-Deoxycortisol <=> 11beta-Hydroxyprogesterone. 21-Deoxycortisol + [Oxidized NADPH---hemoprotein reductase] + H2O <=> 11beta-Hydroxyprogesterone + [Reduced NADPH---hemoprotein reductase] + Oxygen (R04852, EC 1.14.14.19). Catalysed by steroid 17alpha-monooxygenase / 17alpha-hydroxyprogesterone deacetylase: cyp17a1, cyp17a2.
5-Hydroxyindoleacetaldehyde <=> 5-Hydroxyindoleacetate. 5-Hydroxyindoleacetaldehyde + NAD+ + H2O <=> 5-Hydroxyindoleacetate + H+ + NADH (R04903, EC 1.2.1.3). Catalysed by aldehyde dehydrogenase (NAD+): aldh16a1, 103474340, aldh3a2b, aldh2; aldehyde dehydrogenase family 9 member A1: aldh9a1a.1, aldh9a1b; aldehyde dehydrogenase family 7 member A1: aldh7a1.
5-Hydroxyindoleacetaldehyde <=> 5-Hydroxyindoleacetate. 5-Hydroxyindoleacetaldehyde + Oxygen + H2O <=> 5-Hydroxyindoleacetate + Hydrogen peroxide (R04904, EC 1.2.3.1). Catalysed by aldehyde oxidase: aox6.
5-Hydroxykynurenamine <=> 4,6-Dihydroxyquinoline. 5-Hydroxykynurenamine + H2O + Oxygen <=> 4,6-Dihydroxyquinoline + Ammonia + Hydrogen peroxide + H2O (R04908, EC 1.4.3.4). Catalysed by monoamine oxidase: 103474005, maoa.
5-Hydroxykynurenamine <=> 5-Hydroxykynurenine. 5-Hydroxykynurenamine + CO2 <=> 5-Hydroxykynurenine (R04909, EC 4.1.1.28). Catalysed by aromatic-L-amino-acid/L-tryptophan decarboxylase: ddc.
Se-Methyl-L-selenocysteine <=> Methaneselenol. Se-Methyl-L-selenocysteine + H2O <=> Pyruvate + Ammonia + Methaneselenol (R09366, EC 4.4.1.1, 4.4.1.13). Catalysed by kynurenine---oxoglutarate transaminase / cysteine-S-conjugate beta-lyase / glutamine---phenylpyruvate transaminase: kyat3, kyat1; cystathionine gamma-lyase: cth.
L-Selenocystathionine <=> Selenohomocysteine. L-Selenocystathionine + H2O <=> Selenohomocysteine + Ammonia + Pyruvate (R04941, EC 4.4.1.13). Catalysed by kynurenine---oxoglutarate transaminase / cysteine-S-conjugate beta-lyase / glutamine---phenylpyruvate transaminase: kyat3, kyat1.
Selenohomocysteine <=> L-Selenomethionine. Selenohomocysteine + 5-Methyltetrahydropteroyltri-L-glutamate <=> L-Selenomethionine + Tetrahydropteroyltri-L-glutamate (R09365, EC 2.1.1.13). Catalysed by 5-methyltetrahydrofolate--homocysteine methyltransferase: mtr.
L-Selenomethionine <=> Methaneselenol. L-Selenomethionine + H2O <=> Methaneselenol + Ammonia + 2-Oxobutanoate (R04770, EC 4.4.1.1). Catalysed by cystathionine gamma-lyase: cth.
L-Selenomethionine <=> Selenomethionyl-tRNA(Met). ATP + L-Selenomethionine + tRNA(Met) <=> AMP + Diphosphate + Selenomethionyl-tRNA(Met) (R04773, EC 6.1.1.10). Catalysed by methionyl-tRNA synthetase: mars1 (103464403), mars2 (103471524).
D-Urobilinogen <=> Bilirubin beta-diglucuronide. Bilirubin beta-diglucuronide + 2 H2O + 3 Reduced acceptor <=> D-Urobilinogen + 2 D-Glucuronate + 3 Acceptor (R04979, EC 3.2.1.31). Catalysed by beta-glucuronidase: gusb.
GA1 <=> GA2. GA1 + H2O <=> GA2 + D-Galactose (R05112, EC 3.2.1.23). Catalysed by beta-galactosidase: glb1.
GA2 <=> Lactosylceramide. GA2 + H2O <=> Lactosylceramide + N-Acetyl-D-galactosamine (R03492, EC 3.2.1.52). Catalysed by hexosaminidase: hexa, hexb.
trans-3-Chloroacrylic acid <=> trans-3-Chloroallyl aldehyde. trans-3-Chloroallyl aldehyde + H2O <=> trans-3-Chloroacrylic acid + 2 H+ (R05237, EC 1.2.1.3). Catalysed by aldehyde dehydrogenase (NAD+): aldh16a1, 103474340, aldh3a2b, aldh2.
trans-3-Chloroallyl aldehyde <=> trans-3-Chloro-2-propene-1-ol. trans-3-Chloro-2-propene-1-ol + NAD+ <=> trans-3-Chloroallyl aldehyde + NADH + H+ (R05233, EC 1.1.1.1). Catalysed by S-(hydroxymethyl)glutathione dehydrogenase / alcohol dehydrogenase: 103460524, 103460533, 103471823, 103471825, 108165964.
cis-3-Chloroacrylic acid <=> cis-3-Chloroallyl aldehyde. cis-3-Chloroallyl aldehyde + H2O <=> cis-3-Chloroacrylic acid + 2 H+ (R05238, EC 1.2.1.3). Catalysed by aldehyde dehydrogenase (NAD+): aldh16a1, 103474340, aldh3a2b, aldh2.
cis-3-Chloroallyl aldehyde <=> cis-3-Chloro-2-propene-1-ol. cis-3-Chloro-2-propene-1-ol + NAD+ <=> cis-3-Chloroallyl aldehyde + NADH + H+ (R05234, EC 1.1.1.1). Catalysed by S-(hydroxymethyl)glutathione dehydrogenase / alcohol dehydrogenase: 103460524, 103460533, 103471823, 103471825, 108165964.
Chloroacetic acid <=> Chloroacetaldehyde. Chloroacetaldehyde + NAD+ + H2O <=> Chloroacetic acid + NADH + H+ (R05286, EC 1.2.1.3). Catalysed by aldehyde dehydrogenase (NAD+): aldh16a1, 103474340, aldh3a2b, aldh2.
cis-2-Chloro-4-carboxymethylenebut-2-en-1,4-olide <=> 2-Chloromaleylacetate. cis-2-Chloro-4-carboxymethylenebut-2-en-1,4-olide + H2O <=> 2-Chloromaleylacetate (R05511, EC 3.1.1.45). Catalysed by carboxymethylenebutenolidase: cmbl.
Reduced riboflavin <=> Riboflavin. Reduced riboflavin + NADP+ <=> Riboflavin + NADPH + H+ (R05707, EC 1.5.1.30). Catalysed by biliverdin reductase / flavin reductase: blvrb.
1-Phosphatidyl-1D-myo-inositol 3,5-bisphosphate <=> 1-Phosphatidyl-1D-myo-inositol 3-phosphate. ATP + 1-Phosphatidyl-1D-myo-inositol 3-phosphate <=> ADP + 1-Phosphatidyl-1D-myo-inositol 3,5-bisphosphate (R05802, EC 2.7.1.150). Catalysed by 1-phosphatidylinositol-3-phosphate 5-kinase: pikfyve (103482175).
Sialyl-Tn antigen <=> Tn antigen. CMP-N-acetylneuraminate + Tn antigen <=> CMP + Sialyl-Tn antigen (R05911, EC 2.4.3.3). Catalysed by alpha-N-acetylgalactosaminide alpha-2,6-sialyltransferase (sialyltransferase 7A): 103481510, 103481511, 103481513.
GT1aalpha <=> GD1a. CMP-N-acetylneuraminate + GD1a <=> CMP + GT1aalpha (R05945). Catalysed by N-acetylgalactosaminide alpha-2,6-sialyltransferase (sialyltransferase 7F): st6galnac6 (103473417).
GQ1balpha <=> GT1b. CMP-N-acetylneuraminate + GT1b <=> CMP + GQ1balpha (R05951). Catalysed by N-acetylgalactosaminide alpha-2,6-sialyltransferase (sialyltransferase 7F): st6galnac6.
GD1a <=> GM1b. CMP-N-acetylneuraminate + GM1b <=> CMP + GD1a (R05959, EC 2.4.3.7). Catalysed by N-acetylgalactosaminide alpha-2,6-sialyltransferase (sialyltransferase 7C): st6galnac3; N-acetylgalactosaminide alpha-2,6-sialyltransferase (sialyltransferase 7D): st6galnac4; N-acetylgalactosaminide alpha-2,6-sialyltransferase (sialyltransferase 7E): st6galnac5b (103463597); N-acetylgalactosaminide alpha-2,6-sialyltransferase (sialyltransferase 7F): st6galnac6.
Forssman antigen <=> Globoside. UDP-N-acetyl-D-galactosamine + Globoside <=> UDP + Forssman antigen (R05965, EC 2.4.1.88). Catalysed by globoside alpha-N-acetylgalactosaminyltransferase: 103462851, 103464991, gbgt1.
Forssman antigen <=> Globoside. H2O + Forssman antigen <=> N-Acetyl-D-galactosamine + Globoside (R05966, EC 3.2.1.49). Catalysed by alpha-N-acetylgalactosaminidase: naga (103457699).
Sialyl-3-paragloboside <=> IV3NeuAc,III3Fuc-nLc4Cer. GDP-L-fucose + Sialyl-3-paragloboside <=> GDP + IV3NeuAc,III3Fuc-nLc4Cer (R06075, EC 2.4.1.-). Catalysed by galactoside alpha-1,3-fucosyltransferase 4: 103474725; galactoside alpha-1,3-fucosyltransferase 7: fut7 (103460181).
L-Allothreonine <=> Glycine. L-Allothreonine <=> Glycine + Acetaldehyde (R06171, EC 4.1.2.48). Catalysed by threonine aldolase: tha1.
20-HETE <=> Arachidonate. Arachidonate + [Reduced NADPH---hemoprotein reductase] + Oxygen <=> 20-HETE + [Oxidized NADPH---hemoprotein reductase] + H2O (R07041, EC 1.14.14.80). Catalysed by long-chain fatty acid omega-monooxygenase: cyp2u1 (103472722).
11H-14,15-EETA <=> 15(S)-HPETE. 15(S)-HPETE <=> 11H-14,15-EETA (R07043, EC 1.14.14.1). Catalysed by cytochrome P450 family 2 subfamily J: 103461257, 103463736, 103463738, 103463739.
15(S)-HPETE <=> Arachidonate. Arachidonate + Oxygen <=> 15(S)-HPETE (R01593, EC 1.13.11.33). Catalysed by arachidonate 15-lipoxygenase (second type) / 8-lipoxygenase (S-type): 103459850, 103461267, 103461280, 103467556.
